Galactose metabolism in Homo sapiens
Subsystem of reconA (resendislab/Modeling_Heterogeneity_Cancer_Metabolism_MICOM), a genome-scale metabolic model of Homo sapiens. It holds 3 reactions and 4 genes.

reaction | equation | compartment | EC | gene rule | PMID
GALK: galactokinase | ATP(4-) + D-galactose → ADP(3-) + H+ + alpha-D-galactose 1-phosphate(2-) | cytoplasm | 2.7.1.6 | GALK1 [HGNC:4118] or GALK2 [HGNC:4119] | 4371022
UGLT: UDPglucose--hexose-1-phosphate uridylyltransferase | alpha-D-galactose 1-phosphate(2-) + UDP-D-glucose(2-) ⇌ UDP-D-galactose(2-) + alpha-D-glucose 1-phosphate(2-) | cytoplasm | 2.7.7.12 | GALT [HGNC:4135] | 12923184
UDPG4E: UDPglucose 4-epimerase | UDP-D-glucose(2-) ⇌ UDP-D-galactose(2-) | cytoplasm | 5.1.3.2 | GALE [HGNC:4116] | 11117433

Genes: GALK1, GALK2, GALE, GALT